Path2Models BMID000000141300: Aminoacyl-tRNA biosynthesis
Organism: Cronobacter sakazakii (strain ATCC BAA-894)
23 reactions and 50 genes.
The model assigns no subsystems; reactions are grouped by the KEGG pathway of their KEGG reaction, so a group may be only a fragment of its pathway. Arrows are two-way because the pipeline did not curate directions.

1. selenophosphate:L-seryl-tRNASec selenium transferase (MNXR55909_i), EC 2.9.1.1
   H(+) + phosphate + L-selenocysteinyl-tRNA(Sec) <=> selenophosphate + L-seryl-tRNA(Sec)  (intracellular)
   Genes: ESA_00254 or ESA_03875 or MetaCyc_GJ80_3864_MONOMER
   KEGG R08219

2. L-serine:tRNASec ligase (AMP-forming) (MNXR60695_i), EC 6.1.1.11
   H(+) + ATP + L-serine + tRNA(Sec) <=> diphosphate(3-) + AMP + L-seryl-tRNA(Sec)  (intracellular)
   Genes: ESA_02446 or MetaCyc_GJ80_2437_MONOMER
   KEGG R08218

3. L-glutamate:tRNA(Glu) ligase (AMP-forming) (MNXR48752_i), EC 6.1.1.17, 6.1.1.24
   ATP + L-glutamate + tRNA(Glu) <=> diphosphate(3-) + AMP + L-glutamyl-tRNA(Glu)  (intracellular)
   Genes: ESA_00841 or MetaCyc_GJ80_835_MONOMER
   KEGG R05578

4. L-Isoleucine:tRNA(Ile) ligase (AMP-forming) (MNXR48610_i), EC 6.1.1.5
   H(+) + diphosphate(3-) + AMP + L-isoleucyl-tRNA(Ile) <=> L-isoleucine zwitterion + ATP + tRNA(Ile)  (intracellular)
   Genes: ESA_03312 or MetaCyc_GJ80_3302_MONOMER
   KEGG R03656

5. L-Asparagine:tRNA(Asn) ligase (AMP-forming) (MNXR48605_i), EC 6.1.1.22
   H(+) + diphosphate(3-) + AMP + Asn-tRNA(Asn) <=> L-asparagine zwitterion + ATP + tRNA(Asn)  (intracellular)
   Genes: ESA_02411 or MetaCyc_GJ80_2402_MONOMER
   KEGG R03648

6. L-Histidine:tRNA(His) ligase (AMP-forming) (MNXR48609_i), EC 6.1.1.21
   H(+) + diphosphate(3-) + AMP + L-histidyl-tRNA(His) <=> L-histidine zwitterion + ATP + tRNA(His)  (intracellular)
   Genes: ESA_00746 or MetaCyc_GJ80_740_MONOMER
   KEGG R03655

7. L-Phenylalanine:tRNA(Ala) ligase (AMP-forming) (MNXR48614_i), EC 6.1.1.20
   H(+) + diphosphate(3-) + AMP + L-phenylalanyl-tRNA(Phe) <=> ATP + tRNA(Phe) + L-phenylalanine  (intracellular)
   Genes: ESA_02115 or ESA_02116 or MetaCyc_GJ80_2110_MONOMER or MetaCyc_GJ80_2111_MONOMER
   KEGG R03660

8. L-Arginine:tRNA(Arg) ligase (AMP-forming) (MNXR48603_i), EC 6.1.1.19
   2 H(+) + diphosphate(3-) + AMP + Arg-tRNA(Arg) <=> ATP + L-argininium(1+) + tRNA(Arg)  (intracellular)
   Genes: ESA_01360 or MetaCyc_GJ80_1355_MONOMER
   KEGG R03646

9. L-Glutamine:tRNA(Gln) ligase (AMP-forming) (MNXR35885_i), EC 6.1.1.18
   H(+) + diphosphate(3-) + AMP + Gln-tRNA(Gln) <=> ATP + L-glutamine zwitterion + tRNA(Gln)  (intracellular)
   Genes: ESA_02658 or MetaCyc_GJ80_2648_MONOMER
   KEGG R03652

10. L-Cysteine:tRNA(Cys) ligase (AMP-forming) (MNXR55176_i), EC 6.1.1.16
   H(+) + ATP + L-cysteine zwitterion + tRNA(Cys) <=> diphosphate(3-) + AMP + L-cysteinyl-tRNA(Cys)  (intracellular)
   Genes: ESA_02760
   KEGG R03650

11. glycine:tRNA(Gly) ligase (AMP-forming) (MNXR48608_i), EC 6.1.1.14
   H(+) + diphosphate(3-) + AMP + glycyl-tRNA(Gly) <=> glycine + ATP + tRNA(Gly)  (intracellular)
   Genes: ESA_04168 or ESA_04169 or MetaCyc_GJ80_4159_MONOMER or MetaCyc_GJ80_4161_MONOMER
   KEGG R03654

12. L-Aspartate:tRNA(Asp) ligase (AMP-forming) (MNXR55086_i), EC 6.1.1.12, 6.1.1.23
   ATP + L-aspartate(1-) + tRNA(Asp) <=> diphosphate(3-) + AMP + L-aspartyl-tRNA(Asn)  (intracellular)
   Genes: ESA_01376 or MetaCyc_GJ80_1371_MONOMER
   KEGG R05577

13. L-Serine:tRNA(Ser) ligase (AMP-forming) (MNXR48615_i), EC 6.1.1.11
   H(+) + diphosphate(3-) + AMP + L-seryl-tRNA(Ser) <=> ATP + L-serine + tRNA(Ser)  (intracellular)
   Genes: ESA_02446 or MetaCyc_GJ80_2437_MONOMER
   KEGG R03662

14. L-Methionine:tRNAMet ligase (AMP-forming) (MNXR48613_i), EC 6.1.1.10
   H(+) + diphosphate(3-) + AMP + Met-tRNA(Met) <=> ATP + L-methionine zwitterion + tRNA(Met)  (intracellular)
   Genes: ESA_01115 or MetaCyc_GJ80_1110_MONOMER
   KEGG R03659

15. L-Valine:tRNAVal ligase (AMP-forming) (MNXR50045_i), EC 6.1.1.9
   H(+) + diphosphate(3-) + AMP + L-valyl-tRNA(Val) <=> L-valine zwitterion + ATP + tRNA(Val)  (intracellular)
   Genes: ESA_03447 or ESA_03466 or MetaCyc_GJ80_3437_MONOMER or MetaCyc_GJ80_3456_MONOMER
   KEGG R03665

16. L-Alanine:tRNA(Ala) ligase (AMP-forming) (MNXR39686_i), EC 6.1.1.7
   H(+) + diphosphate(3-) + AMP + Ala-tRNA(Ala) <=> ATP + L-alanine zwitterion + tRNA(Ala)  (intracellular)
   Genes: ESA_00569 or MetaCyc_GJ80_565_MONOMER
   KEGG R03038

17. L-Lysine:tRNALys ligase (AMP-forming) (MNXR55679_i), EC 6.1.1.6
   H(+) + ATP + L-lysinium(1+) + MNXM95609 <=> diphosphate(3-) + AMP + L-lysyl-tRNA(Lys)  (intracellular)
   Genes: ESA_00166 or ESA_00442 or MetaCyc_GJ80_162_MONOMER or MetaCyc_GJ80_437_MONOMER
   KEGG R03658

18. L-Leucine:tRNA(Leu) ligase (AMP-forming) (MNXR48611_i), EC 6.1.1.4
   H(+) + diphosphate(3-) + AMP + Leu-tRNA(Leu) <=> L-leucine zwitterion + ATP + tRNA(Leu)  (intracellular)
   Genes: ESA_02686 or MetaCyc_GJ80_2676_MONOMER
   KEGG R03657

19. L-Threonine:tRNA(Thr) ligase (AMP-forming) (MNXR48616_i), EC 6.1.1.3
   H(+) + diphosphate(3-) + AMP + L-threonyl-tRNA(Thr) <=> L-threonine zwitterion + ATP + tRNA(Thr)  (intracellular)
   Genes: ESA_02124
   KEGG R03663

20. L-Tryptophan -tRNA(Trp) ligase (AMP-forming) (MNXR48617_i), EC 6.1.1.2
   H(+) + diphosphate(3-) + AMP + L-tryptophyl-tRNA(Trp) <=> ATP + tRNA(Trp) + L-tryptophan zwitterion  (intracellular)
   Genes: ESA_04358 or MetaCyc_GJ80_4348_MONOMER
   KEGG R03664

21. L-Tyrosine:tRNA(Tyr) ligase (AMP-forming) (MNXR39679_i), EC 6.1.1.1
   H(+) + diphosphate(3-) + AMP + L-tyrosyl-tRNA(Tyr) <=> ATP + L-tyrosine zwitterion + tRNA(Tyr)  (intracellular)
   Genes: ESA_01996 or MetaCyc_GJ80_1991_MONOMER
   KEGG R02918

22. L-proline:tRNA(Pro) ligase (AMP-forming) (MNXR39691_i), EC 6.1.1.15
   H(+) + diphosphate(3-) + AMP + L-prolyl-tRNA(Pro) <=> L-proline + ATP + tRNA(Pro)  (intracellular)
   Genes: ESA_03144 or MetaCyc_GJ80_3134_MONOMER
   KEGG R03661

23. 10-Formyltetrahydrofolate:L-methionyl-tRNA N-formyltransferase (MNXR55425_i), EC 2.1.2.9
   (6S)-5,6,7,8-tetrahydrofolate + N-formylmethionyl-tRNA(fMet) <=> 10-formyltetrahydrofolate(2-) + Met-tRNA(Met)  (intracellular)
   Genes: ESA_00038
   KEGG R03940

Genes: ESA_00254, ESA_03875, MetaCyc_GJ80_3864_MONOMER, ESA_00038, ESA_00841, MetaCyc_GJ80_835_MONOMER, ESA_03312, MetaCyc_GJ80_3302_MONOMER, ESA_02411, MetaCyc_GJ80_2402_MONOMER, ESA_00746, MetaCyc_GJ80_740_MONOMER, ESA_02115, ESA_02116, MetaCyc_GJ80_2110_MONOMER, MetaCyc_GJ80_2111_MONOMER, ESA_01360, MetaCyc_GJ80_1355_MONOMER, ESA_02658, MetaCyc_GJ80_2648_MONOMER, ESA_02760, ESA_04168, ESA_04169, MetaCyc_GJ80_4159_MONOMER, MetaCyc_GJ80_4161_MONOMER, ESA_01376, MetaCyc_GJ80_1371_MONOMER, ESA_02446, MetaCyc_GJ80_2437_MONOMER, ESA_01115, MetaCyc_GJ80_1110_MONOMER, ESA_03447, ESA_03466, MetaCyc_GJ80_3437_MONOMER, MetaCyc_GJ80_3456_MONOMER, ESA_00569, MetaCyc_GJ80_565_MONOMER, ESA_00166, ESA_00442, MetaCyc_GJ80_162_MONOMER, MetaCyc_GJ80_437_MONOMER, ESA_02686, MetaCyc_GJ80_2676_MONOMER, ESA_02124, ESA_04358, MetaCyc_GJ80_4348_MONOMER, ESA_01996, MetaCyc_GJ80_1991_MONOMER, ESA_03144, MetaCyc_GJ80_3134_MONOMER